Biosynthesis of unsaturated fatty acids in Gardnerella vaginalis
Subsystem of 2702.110 (emmamglass/Gardnerella_Pangenome), a genome-scale metabolic model of Gardnerella vaginalis. It holds 11 reactions and 2 genes.
The model file names no subsystems; reactions are grouped by the subsystem or pathway that their identifiers have in BiGG, VMH, KEGG or MetaCyc, so a group may be only a fragment of its pathway.
The model names genes by KEGG entries, such as sper:EW093_07135. These are probably homologs, not this organism's own genes.

1. rxn11714, EC 3.1.2.2
   (5Z,8Z,11Z,14Z,17Z)-Icosapentaenoyl-CoA + H2O → Eicosapentaenoic acid + CoA + H+  (cytosol)
   Genes: sper:EW093_07135

2. rxn11717, EC 3.1.2.2
   8,11,14-Icosatrienoyl-CoA + H2O → 8,11,14-Icosatrienoate + CoA + H+  (cytosol)
   Genes: sper:EW093_07135

3. Arachidoyl-Coa Hydrolase, EC 3.1.2.2
   Icosanoyl-CoA + H2O → Arachidic acid + CoA + H+  (cytosol)
   Genes: sper:EW093_07135

4. Oleoyl-CoA hydrolase, EC 3.1.2.-, 3.1.2.2
   Oleoyl-CoA + H2O → Oleate + CoA + H+  (cytosol)
   Genes: sper:EW093_07135

5. rxn11713, EC 3.1.2.2
   alpha-Linolenoyl-CoA + H2O → Linolenate + CoA + H+  (cytosol)
   Genes: sper:EW093_07135

6. Stearoyl-CoA hydrolase, EC 3.1.2.2
   strcoa + H2O → ocdca + CoA + H+  (cytosol)
   Genes: sper:EW093_07135

7. rxn11715, EC 3.1.2.2
   (4Z,7Z,10Z,13Z,16Z,19Z)-Docosahexaenoyl-CoA + H2O → Docosahexaenoic acid + CoA + H+  (cytosol)
   Genes: sper:EW093_07135

8. LINOLEOYL-RXN, EC 3.1.2.-, 3.1.2.2
   Linoleoyl-CoA + H2O → Linoleate + CoA + H+  (cytosol)
   Genes: sper:EW093_07135

9. rxn11716, EC 3.1.2.2
   gamma-Linolenoyl-CoA + H2O → Gamolenic acid + CoA + H+  (cytosol)
   Genes: sper:EW093_07135

10. R08183, EC 3.1.2.2
   Arachidonyl-CoA + H2O → Arachidonate + CoA + H+  (cytosol)
   Genes: sper:EW093_07135

11. rxn07573, EC 1.1.1.-
   3-Oxostearoyl-CoA + NADPH + H+ ⇌ 3-Hydroxystearoyl-CoA + NADP  (cytosol)
   Genes: gvh:HMPREF9231_0565